One subsystem of KBase model GCF_000024925.1, a genome-scale metabolic model of Sanguibacter keddieii DSM 10542: 12 reactions and 21 genes.
The model file names no subsystems; reactions are grouped by the subsystem or pathway that their identifiers have in BiGG, VMH, KEGG or MetaCyc, so a group may be only a fragment of its pathway.

reaction | equation | compartment | EC | gene rule | PMID
ATP:alpha-D-glucose-1-phosphate adenylyltransferase | ATP + Glucose-1-phosphate <-> PPi + ADPglucose | cytosol | 2.7.7.27 | SKED_RS10670 | -
cellobiose glucohydrolase | H2O + CELB -> 2 beta-D-Glucose | cytosol | 3.2.1.21 | (SKED_RS01325 and SKED_RS04090 and SKED_RS01115 and SKED_RS09530 and SKED_RS17355 and SKED_RS05665 and SKED_RS04975 and SKED_RS01110 and SKED_RS01100) or SKED_RS01830 | -
Trehalose-6-phosphate phosphohydrolase | H2O + Trehalose 6-phosphate -> Phosphate + TRHL | cytosol | 3.1.3.12 | SKED_RS15575 | -
Maltose alpha-D-glucosylmutase | Maltose <-> TRHL | cytosol | 5.4.99.16 | SKED_RS05055 | -
alpha,alpha-Trehalose:orthophosphate beta-D-glucosyltransferase | Phosphate + TRHL <-> D-Glucose + beta-D-Glucose 1-phosphate | cytosol | 2.4.1.64 | SKED_RS01050 | -
Amylomaltase (maltotetraose) | Maltose + Maltotetraose <-> D-Glucose + Maltopentaose | cytosol | 2.4.1.25, 2.4.1.8, 3.2.1.20 | SKED_RS19145 | -
Maltose:phosphate 1-beta-D-glucosyltransferase | Phosphate + Maltose <-> D-Glucose + beta-D-Glucose 1-phosphate | cytosol | 2.4.1.8 | SKED_RS01050 | -
Amylomaltase (maltopentaose) | Maltose + Maltopentaose <-> D-Glucose + Maltohexaose | cytosol | 2.4.1.25, 2.4.1.8, 3.2.1.20 | SKED_RS19145 | -
Amylomaltase (maltotriose) | Maltose + Amylotriose <-> D-Glucose + Maltotetraose | cytosol | 2.4.1.25, 2.4.1.8, 3.2.1.20 | SKED_RS19145 | -
Maltodextrin glucosidase (maltotriose) | H2O + Amylotriose <-> D-Glucose + Maltose | cytosol | 2.4.1.8, 3.2.1.20 | SKED_RS15475 | -
maltose glucohydrolase | H2O + Maltose -> 2 D-Glucose | cytosol | 3.2.1.20 | SKED_RS15475 or (SKED_RS06790 and SKED_RS13420) or (SKED_RS13765 and SKED_RS06815 and SKED_RS07410) | -
cellobiose glucohydrolase | H2O + CELB -> 2 D-Glucose | cytosol | 3.2.1.21, 3.2.1.74 | SKED_RS01325 and SKED_RS04090 and SKED_RS01115 and SKED_RS09530 and SKED_RS17355 and SKED_RS05665 and SKED_RS04975 and SKED_RS01110 and SKED_RS01100 | -

Genes: SKED_RS15475, SKED_RS06790, SKED_RS13420, SKED_RS13765, SKED_RS06815, SKED_RS07410, SKED_RS19145, SKED_RS05055, SKED_RS10670, SKED_RS01050, SKED_RS01325, SKED_RS04090, SKED_RS01115, SKED_RS09530, SKED_RS17355, SKED_RS05665, SKED_RS04975, SKED_RS01110, SKED_RS01100, SKED_RS01830, SKED_RS15575

Subsystem: Starch and sucrose metabolism